L-lysine biosynthesis I in an organism or community that the file does not name
Subsystem of output_orthofinder_from_HS (PaulineGHG/aucomana), a genome-scale metabolic model of an organism or community that the file does not name. It holds 9 reactions and 11 genes.

- NADP+ + L-aspartate 4-semialdehyde + phosphate ⇌ L-aspartyl-4-phosphate + NADPH + H+ in the cytosol. aspartate-semialdehyde dehydrogenase, encoded by EC042_3700.
- L-aspartate + ATP → L-aspartyl-4-phosphate + ADP in the cytosol. aspartokinase/homoserine dehydrogenase II, encoded by (EC042_4314) or (EC042_4393) or (EC042_0001).
- pyruvate + L-aspartate 4-semialdehyde → (2S,4S)-4-hydroxy-2,3,4,5-tetrahydrodipicolinate + H2O + H+ in the cytosol. dihydrodipicolinate synthase, encoded by EC042_2679.
- (2S,4S)-4-hydroxy-2,3,4,5-tetrahydrodipicolinate + NAD(P)H + H+ → (S)-2,3,4,5-tetrahydrodipicolinate + NAD(P)+ + H2O in the cytosol. dihydrodipicolinate reductase, encoded by EC042_0033.
- H2O + succinyl-CoA + (S)-2,3,4,5-tetrahydrodipicolinate → N-succinyl-2-amino-6-ketopimelate + CoA in the cytosol. 2,3,4,5-tetrahydropyridine-2,6-dicarboxylate N-succinyltransferase, encoded by EC042_0164.
- L-glutamate + N-succinyl-2-amino-6-ketopimelate → 2-oxoglutarate + N-succinyl-L,L-2,6-diaminopimelate in the cytosol. acetylornithine/succinyldiaminopimelate aminotransferase, encoded by EC042_3622.
- H2O + N-succinyl-L,L-2,6-diaminopimelate → L,L-diaminopimelate + succinate in the cytosol. succinyl-diaminopimelate desuccinylase, encoded by EC042_2672.
- L,L-diaminopimelate ⇌ meso-diaminopimelate in the cytosol. diaminopimelate epimerase, encoded by EC042_4189.
- meso-diaminopimelate + H+ → L-lysine + CO2 in the cytosol. diaminopimelate decarboxylase, encoded by EC042_3036.

Genes: EC042_3700, EC042_4314, EC042_4393, EC042_0001, EC042_3036, EC042_4189, EC042_2679, EC042_0033, EC042_2672, EC042_3622, EC042_0164